Transport in Homo sapiens (part 94 of 114)
Subsystem of ecModel (SysBioChalmers/EnzymeConstrained_humanModels), a genome-scale metabolic model of Homo sapiens. It holds 21726 reactions and 2353 genes.
The model file names no subsystems; reactions are grouped by the subsystem or pathway that their identifiers have in BiGG, VMH, KEGG or MetaCyc, so a group may be only a fragment of its pathway.

reaction | equation | compartment | EC | gene rule | PMID
HMR_0319_REVNo3: (reversible) (No3) | 0.00957854 prot_O95573 [extracellular] + pmet_HMR_0319_REV [cytosol] -> (13Z)-docosenoyl-CoA [cytosol] + AMP [cytosol] + PPi [cytosol] | several | - | ACSL3 | -
HMR_0319_REVNo4: (reversible) (No4) | 0.00957854 prot_Q5FVE4 [extracellular] + pmet_HMR_0319_REV [cytosol] -> (13Z)-docosenoyl-CoA [cytosol] + AMP [cytosol] + PPi [cytosol] | several | - | ACSBG2 | -
HMR_0319_REVNo5: (reversible) (No5) | 0.00957854 prot_O14975 [extracellular] + pmet_HMR_0319_REV [cytosol] -> (13Z)-docosenoyl-CoA [cytosol] + AMP [cytosol] + PPi [cytosol] | several | - | SLC27A2 | -
HMR_0319_REVNo6: (reversible) (No6) | 0.00957854 prot_P33121 [extracellular] + pmet_HMR_0319_REV [cytosol] -> (13Z)-docosenoyl-CoA [cytosol] + AMP [cytosol] + PPi [cytosol] | several | - | ACSL1 | -
HMR_0319_REVNo7: (reversible) (No7) | 0.00957854 prot_Q9UKU0 [extracellular] + pmet_HMR_0319_REV [cytosol] -> (13Z)-docosenoyl-CoA [cytosol] + AMP [cytosol] + PPi [cytosol] | several | - | ACSL6 | -
HMR_0319_REVNo8: (reversible) (No8) | 0.00957854 prot_Q9ULC5 [extracellular] + pmet_HMR_0319_REV [cytosol] -> (13Z)-docosenoyl-CoA [cytosol] + AMP [cytosol] + PPi [cytosol] | several | - | ACSL5 | -
HMR_0323_REVNo1: (reversible) (No1) | 0.00957854 prot_O60488 [extracellular] + pmet_HMR_0323_REV [cytosol] -> (11Z)-docosenoyl-CoA [cytosol] + AMP [cytosol] + PPi [cytosol] | several | - | ACSL4 | -
HMR_0323_REVNo2: (reversible) (No2) | 0.00957854 prot_Q96GR2 [extracellular] + pmet_HMR_0323_REV [cytosol] -> (11Z)-docosenoyl-CoA [cytosol] + AMP [cytosol] + PPi [cytosol] | several | - | ACSBG1 | -
HMR_0323_REVNo3: (reversible) (No3) | 0.00957854 prot_O95573 [extracellular] + pmet_HMR_0323_REV [cytosol] -> (11Z)-docosenoyl-CoA [cytosol] + AMP [cytosol] + PPi [cytosol] | several | - | ACSL3 | -
HMR_0323_REVNo4: (reversible) (No4) | 0.00957854 prot_Q5FVE4 [extracellular] + pmet_HMR_0323_REV [cytosol] -> (11Z)-docosenoyl-CoA [cytosol] + AMP [cytosol] + PPi [cytosol] | several | - | ACSBG2 | -
HMR_0323_REVNo5: (reversible) (No5) | 0.00957854 prot_O14975 [extracellular] + pmet_HMR_0323_REV [cytosol] -> (11Z)-docosenoyl-CoA [cytosol] + AMP [cytosol] + PPi [cytosol] | several | - | SLC27A2 | -
HMR_0323_REVNo6: (reversible) (No6) | 0.00957854 prot_P33121 [extracellular] + pmet_HMR_0323_REV [cytosol] -> (11Z)-docosenoyl-CoA [cytosol] + AMP [cytosol] + PPi [cytosol] | several | - | ACSL1 | -
HMR_0323_REVNo7: (reversible) (No7) | 0.00957854 prot_Q9UKU0 [extracellular] + pmet_HMR_0323_REV [cytosol] -> (11Z)-docosenoyl-CoA [cytosol] + AMP [cytosol] + PPi [cytosol] | several | - | ACSL6 | -
HMR_0323_REVNo8: (reversible) (No8) | 0.00957854 prot_Q9ULC5 [extracellular] + pmet_HMR_0323_REV [cytosol] -> (11Z)-docosenoyl-CoA [cytosol] + AMP [cytosol] + PPi [cytosol] | several | - | ACSL5 | -
HMR_0327_REVNo1: (reversible) (No1) | 0.00957854 prot_O60488 [extracellular] + pmet_HMR_0327_REV [cytosol] -> AMP [cytosol] + PPi [cytosol] + tricosanoyl-CoA [cytosol] | several | - | ACSL4 | -
HMR_0327_REVNo2: (reversible) (No2) | 0.00957854 prot_Q96GR2 [extracellular] + pmet_HMR_0327_REV [cytosol] -> AMP [cytosol] + PPi [cytosol] + tricosanoyl-CoA [cytosol] | several | - | ACSBG1 | -
HMR_0327_REVNo3: (reversible) (No3) | 0.00957854 prot_O95573 [extracellular] + pmet_HMR_0327_REV [cytosol] -> AMP [cytosol] + PPi [cytosol] + tricosanoyl-CoA [cytosol] | several | - | ACSL3 | -
HMR_0327_REVNo4: (reversible) (No4) | 0.00957854 prot_Q5FVE4 [extracellular] + pmet_HMR_0327_REV [cytosol] -> AMP [cytosol] + PPi [cytosol] + tricosanoyl-CoA [cytosol] | several | - | ACSBG2 | -
HMR_0327_REVNo5: (reversible) (No5) | 0.00957854 prot_O14975 [extracellular] + pmet_HMR_0327_REV [cytosol] -> AMP [cytosol] + PPi [cytosol] + tricosanoyl-CoA [cytosol] | several | - | SLC27A2 | -
HMR_0327_REVNo6: (reversible) (No6) | 0.00957854 prot_P33121 [extracellular] + pmet_HMR_0327_REV [cytosol] -> AMP [cytosol] + PPi [cytosol] + tricosanoyl-CoA [cytosol] | several | - | ACSL1 | -
HMR_0327_REVNo7: (reversible) (No7) | 0.00957854 prot_Q9UKU0 [extracellular] + pmet_HMR_0327_REV [cytosol] -> AMP [cytosol] + PPi [cytosol] + tricosanoyl-CoA [cytosol] | several | - | ACSL6 | -
HMR_0327_REVNo8: (reversible) (No8) | 0.00957854 prot_Q9ULC5 [extracellular] + pmet_HMR_0327_REV [cytosol] -> AMP [cytosol] + PPi [cytosol] + tricosanoyl-CoA [cytosol] | several | - | ACSL5 | -
HMR_0331_REVNo1: (reversible) (No1) | 0.00957854 prot_O60488 [extracellular] + pmet_HMR_0331_REV [cytosol] -> AMP [cytosol] + PPi [cytosol] + tetracosanoyl-CoA [cytosol] | several | - | ACSL4 | -
HMR_0331_REVNo2: (reversible) (No2) | 0.00957854 prot_Q96GR2 [extracellular] + pmet_HMR_0331_REV [cytosol] -> AMP [cytosol] + PPi [cytosol] + tetracosanoyl-CoA [cytosol] | several | - | ACSBG1 | -
HMR_0331_REVNo3: (reversible) (No3) | 0.00957854 prot_O95573 [extracellular] + pmet_HMR_0331_REV [cytosol] -> AMP [cytosol] + PPi [cytosol] + tetracosanoyl-CoA [cytosol] | several | - | ACSL3 | -
HMR_0331_REVNo4: (reversible) (No4) | 0.00957854 prot_Q5FVE4 [extracellular] + pmet_HMR_0331_REV [cytosol] -> AMP [cytosol] + PPi [cytosol] + tetracosanoyl-CoA [cytosol] | several | - | ACSBG2 | -
HMR_0331_REVNo5: (reversible) (No5) | 0.00957854 prot_O14975 [extracellular] + pmet_HMR_0331_REV [cytosol] -> AMP [cytosol] + PPi [cytosol] + tetracosanoyl-CoA [cytosol] | several | - | SLC27A2 | -
HMR_0331_REVNo6: (reversible) (No6) | 0.00957854 prot_P33121 [extracellular] + pmet_HMR_0331_REV [cytosol] -> AMP [cytosol] + PPi [cytosol] + tetracosanoyl-CoA [cytosol] | several | - | ACSL1 | -
HMR_0331_REVNo7: (reversible) (No7) | 0.00957854 prot_Q9UKU0 [extracellular] + pmet_HMR_0331_REV [cytosol] -> AMP [cytosol] + PPi [cytosol] + tetracosanoyl-CoA [cytosol] | several | - | ACSL6 | -
HMR_0331_REVNo8: (reversible) (No8) | 0.00957854 prot_Q9ULC5 [extracellular] + pmet_HMR_0331_REV [cytosol] -> AMP [cytosol] + PPi [cytosol] + tetracosanoyl-CoA [cytosol] | several | - | ACSL5 | -
HMR_0337_REVNo1: (reversible) (No1) | 0.00957854 prot_O60488 [extracellular] + pmet_HMR_0337_REV [cytosol] -> (15Z)-tetracosenoyl-CoA [cytosol] + AMP [cytosol] + PPi [cytosol] | several | - | ACSL4 | -
HMR_0337_REVNo2: (reversible) (No2) | 0.00957854 prot_Q96GR2 [extracellular] + pmet_HMR_0337_REV [cytosol] -> (15Z)-tetracosenoyl-CoA [cytosol] + AMP [cytosol] + PPi [cytosol] | several | - | ACSBG1 | -
HMR_0337_REVNo3: (reversible) (No3) | 0.00957854 prot_O95573 [extracellular] + pmet_HMR_0337_REV [cytosol] -> (15Z)-tetracosenoyl-CoA [cytosol] + AMP [cytosol] + PPi [cytosol] | several | - | ACSL3 | -
HMR_0337_REVNo4: (reversible) (No4) | 0.00957854 prot_Q5FVE4 [extracellular] + pmet_HMR_0337_REV [cytosol] -> (15Z)-tetracosenoyl-CoA [cytosol] + AMP [cytosol] + PPi [cytosol] | several | - | ACSBG2 | -
HMR_0337_REVNo5: (reversible) (No5) | 0.00957854 prot_O14975 [extracellular] + pmet_HMR_0337_REV [cytosol] -> (15Z)-tetracosenoyl-CoA [cytosol] + AMP [cytosol] + PPi [cytosol] | several | - | SLC27A2 | -
HMR_0337_REVNo6: (reversible) (No6) | 0.00957854 prot_P33121 [extracellular] + pmet_HMR_0337_REV [cytosol] -> (15Z)-tetracosenoyl-CoA [cytosol] + AMP [cytosol] + PPi [cytosol] | several | - | ACSL1 | -
HMR_0337_REVNo7: (reversible) (No7) | 0.00957854 prot_Q9UKU0 [extracellular] + pmet_HMR_0337_REV [cytosol] -> (15Z)-tetracosenoyl-CoA [cytosol] + AMP [cytosol] + PPi [cytosol] | several | - | ACSL6 | -
HMR_0337_REVNo8: (reversible) (No8) | 0.00957854 prot_Q9ULC5 [extracellular] + pmet_HMR_0337_REV [cytosol] -> (15Z)-tetracosenoyl-CoA [cytosol] + AMP [cytosol] + PPi [cytosol] | several | - | ACSL5 | -
HMR_0341_REVNo1: (reversible) (No1) | 0.00957854 prot_O60488 [extracellular] + pmet_HMR_0341_REV [cytosol] -> AMP [cytosol] + hexacosanoyl-CoA [cytosol] + PPi [cytosol] | several | - | ACSL4 | -
HMR_0341_REVNo2: (reversible) (No2) | 0.00957854 prot_Q96GR2 [extracellular] + pmet_HMR_0341_REV [cytosol] -> AMP [cytosol] + hexacosanoyl-CoA [cytosol] + PPi [cytosol] | several | - | ACSBG1 | -
HMR_0341_REVNo3: (reversible) (No3) | 0.00957854 prot_O95573 [extracellular] + pmet_HMR_0341_REV [cytosol] -> AMP [cytosol] + hexacosanoyl-CoA [cytosol] + PPi [cytosol] | several | - | ACSL3 | -
HMR_0341_REVNo4: (reversible) (No4) | 0.00957854 prot_Q5FVE4 [extracellular] + pmet_HMR_0341_REV [cytosol] -> AMP [cytosol] + hexacosanoyl-CoA [cytosol] + PPi [cytosol] | several | - | ACSBG2 | -
HMR_0341_REVNo5: (reversible) (No5) | 0.00957854 prot_O14975 [extracellular] + pmet_HMR_0341_REV [cytosol] -> AMP [cytosol] + hexacosanoyl-CoA [cytosol] + PPi [cytosol] | several | - | SLC27A2 | -
HMR_0341_REVNo6: (reversible) (No6) | 0.00957854 prot_P33121 [extracellular] + pmet_HMR_0341_REV [cytosol] -> AMP [cytosol] + hexacosanoyl-CoA [cytosol] + PPi [cytosol] | several | - | ACSL1 | -
HMR_0341_REVNo7: (reversible) (No7) | 0.00957854 prot_Q9UKU0 [extracellular] + pmet_HMR_0341_REV [cytosol] -> AMP [cytosol] + hexacosanoyl-CoA [cytosol] + PPi [cytosol] | several | - | ACSL6 | -
HMR_0341_REVNo8: (reversible) (No8) | 0.00957854 prot_Q9ULC5 [extracellular] + pmet_HMR_0341_REV [cytosol] -> AMP [cytosol] + hexacosanoyl-CoA [cytosol] + PPi [cytosol] | several | - | ACSL5 | -
HMR_0345_REVNo1: (reversible) (No1) | 0.00957854 prot_O60488 [extracellular] + pmet_HMR_0345_REV [cytosol] -> AMP [cytosol] + hexacosenoyl-CoA [cytosol] + PPi [cytosol] | several | - | ACSL4 | -
HMR_0345_REVNo2: (reversible) (No2) | 0.00957854 prot_Q96GR2 [extracellular] + pmet_HMR_0345_REV [cytosol] -> AMP [cytosol] + hexacosenoyl-CoA [cytosol] + PPi [cytosol] | several | - | ACSBG1 | -
HMR_0345_REVNo3: (reversible) (No3) | 0.00957854 prot_O95573 [extracellular] + pmet_HMR_0345_REV [cytosol] -> AMP [cytosol] + hexacosenoyl-CoA [cytosol] + PPi [cytosol] | several | - | ACSL3 | -
HMR_0345_REVNo4: (reversible) (No4) | 0.00957854 prot_Q5FVE4 [extracellular] + pmet_HMR_0345_REV [cytosol] -> AMP [cytosol] + hexacosenoyl-CoA [cytosol] + PPi [cytosol] | several | - | ACSBG2 | -
HMR_0345_REVNo5: (reversible) (No5) | 0.00957854 prot_O14975 [extracellular] + pmet_HMR_0345_REV [cytosol] -> AMP [cytosol] + hexacosenoyl-CoA [cytosol] + PPi [cytosol] | several | - | SLC27A2 | -
HMR_0345_REVNo6: (reversible) (No6) | 0.00957854 prot_P33121 [extracellular] + pmet_HMR_0345_REV [cytosol] -> AMP [cytosol] + hexacosenoyl-CoA [cytosol] + PPi [cytosol] | several | - | ACSL1 | -
HMR_0345_REVNo7: (reversible) (No7) | 0.00957854 prot_Q9UKU0 [extracellular] + pmet_HMR_0345_REV [cytosol] -> AMP [cytosol] + hexacosenoyl-CoA [cytosol] + PPi [cytosol] | several | - | ACSL6 | -
HMR_0345_REVNo8: (reversible) (No8) | 0.00957854 prot_Q9ULC5 [extracellular] + pmet_HMR_0345_REV [cytosol] -> AMP [cytosol] + hexacosenoyl-CoA [cytosol] + PPi [cytosol] | several | - | ACSL5 | -
HMR_0349_REVNo1: (reversible) (No1) | 0.00957854 prot_O60488 [extracellular] + pmet_HMR_0349_REV [cytosol] -> AMP [cytosol] + linolenoyl-CoA [cytosol] + PPi [cytosol] | several | - | ACSL4 | -
HMR_0349_REVNo2: (reversible) (No2) | 0.00957854 prot_Q96GR2 [extracellular] + pmet_HMR_0349_REV [cytosol] -> AMP [cytosol] + linolenoyl-CoA [cytosol] + PPi [cytosol] | several | - | ACSBG1 | -
HMR_0349_REVNo3: (reversible) (No3) | 0.00957854 prot_O95573 [extracellular] + pmet_HMR_0349_REV [cytosol] -> AMP [cytosol] + linolenoyl-CoA [cytosol] + PPi [cytosol] | several | - | ACSL3 | -
HMR_0349_REVNo4: (reversible) (No4) | 0.00957854 prot_Q5FVE4 [extracellular] + pmet_HMR_0349_REV [cytosol] -> AMP [cytosol] + linolenoyl-CoA [cytosol] + PPi [cytosol] | several | - | ACSBG2 | -
HMR_0349_REVNo5: (reversible) (No5) | 0.00957854 prot_O14975 [extracellular] + pmet_HMR_0349_REV [cytosol] -> AMP [cytosol] + linolenoyl-CoA [cytosol] + PPi [cytosol] | several | - | SLC27A2 | -
HMR_0349_REVNo6: (reversible) (No6) | 0.00957854 prot_P33121 [extracellular] + pmet_HMR_0349_REV [cytosol] -> AMP [cytosol] + linolenoyl-CoA [cytosol] + PPi [cytosol] | several | - | ACSL1 | -
HMR_0349_REVNo7: (reversible) (No7) | 0.00957854 prot_Q9UKU0 [extracellular] + pmet_HMR_0349_REV [cytosol] -> AMP [cytosol] + linolenoyl-CoA [cytosol] + PPi [cytosol] | several | - | ACSL6 | -
HMR_0349_REVNo8: (reversible) (No8) | 0.00957854 prot_Q9ULC5 [extracellular] + pmet_HMR_0349_REV [cytosol] -> AMP [cytosol] + linolenoyl-CoA [cytosol] + PPi [cytosol] | several | - | ACSL5 | -
HMR_0353_REVNo1: (reversible) (No1) | 0.00957854 prot_O60488 [extracellular] + pmet_HMR_0353_REV [cytosol] -> (6Z,9Z,12Z,15Z)-octadecatetraenoyl-CoA [cytosol] + AMP [cytosol] + PPi [cytosol] | several | - | ACSL4 | -
HMR_0353_REVNo2: (reversible) (No2) | 0.00957854 prot_Q96GR2 [extracellular] + pmet_HMR_0353_REV [cytosol] -> (6Z,9Z,12Z,15Z)-octadecatetraenoyl-CoA [cytosol] + AMP [cytosol] + PPi [cytosol] | several | - | ACSBG1 | -
HMR_0353_REVNo3: (reversible) (No3) | 0.00957854 prot_O95573 [extracellular] + pmet_HMR_0353_REV [cytosol] -> (6Z,9Z,12Z,15Z)-octadecatetraenoyl-CoA [cytosol] + AMP [cytosol] + PPi [cytosol] | several | - | ACSL3 | -
HMR_0353_REVNo4: (reversible) (No4) | 0.00957854 prot_Q5FVE4 [extracellular] + pmet_HMR_0353_REV [cytosol] -> (6Z,9Z,12Z,15Z)-octadecatetraenoyl-CoA [cytosol] + AMP [cytosol] + PPi [cytosol] | several | - | ACSBG2 | -
HMR_0353_REVNo5: (reversible) (No5) | 0.00957854 prot_O14975 [extracellular] + pmet_HMR_0353_REV [cytosol] -> (6Z,9Z,12Z,15Z)-octadecatetraenoyl-CoA [cytosol] + AMP [cytosol] + PPi [cytosol] | several | - | SLC27A2 | -
HMR_0353_REVNo6: (reversible) (No6) | 0.00957854 prot_P33121 [extracellular] + pmet_HMR_0353_REV [cytosol] -> (6Z,9Z,12Z,15Z)-octadecatetraenoyl-CoA [cytosol] + AMP [cytosol] + PPi [cytosol] | several | - | ACSL1 | -
HMR_0353_REVNo7: (reversible) (No7) | 0.00957854 prot_Q9UKU0 [extracellular] + pmet_HMR_0353_REV [cytosol] -> (6Z,9Z,12Z,15Z)-octadecatetraenoyl-CoA [cytosol] + AMP [cytosol] + PPi [cytosol] | several | - | ACSL6 | -
HMR_0353_REVNo8: (reversible) (No8) | 0.00957854 prot_Q9ULC5 [extracellular] + pmet_HMR_0353_REV [cytosol] -> (6Z,9Z,12Z,15Z)-octadecatetraenoyl-CoA [cytosol] + AMP [cytosol] + PPi [cytosol] | several | - | ACSL5 | -
HMR_0357_REVNo1: (reversible) (No1) | 0.00957854 prot_O60488 [extracellular] + pmet_HMR_0357_REV [cytosol] -> (8Z,11Z,14Z,17Z)-eicosatetraenoyl-CoA [cytosol] + AMP [cytosol] + PPi [cytosol] | several | - | ACSL4 | -
HMR_0357_REVNo2: (reversible) (No2) | 0.00957854 prot_Q96GR2 [extracellular] + pmet_HMR_0357_REV [cytosol] -> (8Z,11Z,14Z,17Z)-eicosatetraenoyl-CoA [cytosol] + AMP [cytosol] + PPi [cytosol] | several | - | ACSBG1 | -
HMR_0357_REVNo3: (reversible) (No3) | 0.00957854 prot_O95573 [extracellular] + pmet_HMR_0357_REV [cytosol] -> (8Z,11Z,14Z,17Z)-eicosatetraenoyl-CoA [cytosol] + AMP [cytosol] + PPi [cytosol] | several | - | ACSL3 | -
HMR_0357_REVNo4: (reversible) (No4) | 0.00957854 prot_Q5FVE4 [extracellular] + pmet_HMR_0357_REV [cytosol] -> (8Z,11Z,14Z,17Z)-eicosatetraenoyl-CoA [cytosol] + AMP [cytosol] + PPi [cytosol] | several | - | ACSBG2 | -
HMR_0357_REVNo5: (reversible) (No5) | 0.00957854 prot_O14975 [extracellular] + pmet_HMR_0357_REV [cytosol] -> (8Z,11Z,14Z,17Z)-eicosatetraenoyl-CoA [cytosol] + AMP [cytosol] + PPi [cytosol] | several | - | SLC27A2 | -
HMR_0357_REVNo6: (reversible) (No6) | 0.00957854 prot_P33121 [extracellular] + pmet_HMR_0357_REV [cytosol] -> (8Z,11Z,14Z,17Z)-eicosatetraenoyl-CoA [cytosol] + AMP [cytosol] + PPi [cytosol] | several | - | ACSL1 | -
HMR_0357_REVNo7: (reversible) (No7) | 0.00957854 prot_Q9UKU0 [extracellular] + pmet_HMR_0357_REV [cytosol] -> (8Z,11Z,14Z,17Z)-eicosatetraenoyl-CoA [cytosol] + AMP [cytosol] + PPi [cytosol] | several | - | ACSL6 | -
HMR_0357_REVNo8: (reversible) (No8) | 0.00957854 prot_Q9ULC5 [extracellular] + pmet_HMR_0357_REV [cytosol] -> (8Z,11Z,14Z,17Z)-eicosatetraenoyl-CoA [cytosol] + AMP [cytosol] + PPi [cytosol] | several | - | ACSL5 | -
HMR_0361_REVNo1: (reversible) (No1) | 0.00957854 prot_O60488 [extracellular] + pmet_HMR_0361_REV [cytosol] -> (5Z,8Z,11Z,14Z,17Z)-eicosapentaenoyl-CoA [cytosol] + AMP [cytosol] + PPi [cytosol] | several | - | ACSL4 | -
HMR_0361_REVNo2: (reversible) (No2) | 0.00957854 prot_Q96GR2 [extracellular] + pmet_HMR_0361_REV [cytosol] -> (5Z,8Z,11Z,14Z,17Z)-eicosapentaenoyl-CoA [cytosol] + AMP [cytosol] + PPi [cytosol] | several | - | ACSBG1 | -
HMR_0361_REVNo3: (reversible) (No3) | 0.00957854 prot_O95573 [extracellular] + pmet_HMR_0361_REV [cytosol] -> (5Z,8Z,11Z,14Z,17Z)-eicosapentaenoyl-CoA [cytosol] + AMP [cytosol] + PPi [cytosol] | several | - | ACSL3 | -
HMR_0361_REVNo4: (reversible) (No4) | 0.00957854 prot_Q5FVE4 [extracellular] + pmet_HMR_0361_REV [cytosol] -> (5Z,8Z,11Z,14Z,17Z)-eicosapentaenoyl-CoA [cytosol] + AMP [cytosol] + PPi [cytosol] | several | - | ACSBG2 | -
HMR_0361_REVNo5: (reversible) (No5) | 0.00957854 prot_O14975 [extracellular] + pmet_HMR_0361_REV [cytosol] -> (5Z,8Z,11Z,14Z,17Z)-eicosapentaenoyl-CoA [cytosol] + AMP [cytosol] + PPi [cytosol] | several | - | SLC27A2 | -
HMR_0361_REVNo6: (reversible) (No6) | 0.00957854 prot_P33121 [extracellular] + pmet_HMR_0361_REV [cytosol] -> (5Z,8Z,11Z,14Z,17Z)-eicosapentaenoyl-CoA [cytosol] + AMP [cytosol] + PPi [cytosol] | several | - | ACSL1 | -
HMR_0361_REVNo7: (reversible) (No7) | 0.00957854 prot_Q9UKU0 [extracellular] + pmet_HMR_0361_REV [cytosol] -> (5Z,8Z,11Z,14Z,17Z)-eicosapentaenoyl-CoA [cytosol] + AMP [cytosol] + PPi [cytosol] | several | - | ACSL6 | -
HMR_0361_REVNo8: (reversible) (No8) | 0.00957854 prot_Q9ULC5 [extracellular] + pmet_HMR_0361_REV [cytosol] -> (5Z,8Z,11Z,14Z,17Z)-eicosapentaenoyl-CoA [cytosol] + AMP [cytosol] + PPi [cytosol] | several | - | ACSL5 | -
HMR_0365_REVNo1: (reversible) (No1) | 0.00957854 prot_O60488 [extracellular] + pmet_HMR_0365_REV [cytosol] -> (7Z,10Z,13Z,16Z,19Z)-docosapentaenoyl-CoA [cytosol] + AMP [cytosol] + PPi [cytosol] | several | - | ACSL4 | -
HMR_0365_REVNo2: (reversible) (No2) | 0.00957854 prot_Q96GR2 [extracellular] + pmet_HMR_0365_REV [cytosol] -> (7Z,10Z,13Z,16Z,19Z)-docosapentaenoyl-CoA [cytosol] + AMP [cytosol] + PPi [cytosol] | several | - | ACSBG1 | -
HMR_0365_REVNo3: (reversible) (No3) | 0.00957854 prot_O95573 [extracellular] + pmet_HMR_0365_REV [cytosol] -> (7Z,10Z,13Z,16Z,19Z)-docosapentaenoyl-CoA [cytosol] + AMP [cytosol] + PPi [cytosol] | several | - | ACSL3 | -
HMR_0365_REVNo4: (reversible) (No4) | 0.00957854 prot_Q5FVE4 [extracellular] + pmet_HMR_0365_REV [cytosol] -> (7Z,10Z,13Z,16Z,19Z)-docosapentaenoyl-CoA [cytosol] + AMP [cytosol] + PPi [cytosol] | several | - | ACSBG2 | -
HMR_0365_REVNo5: (reversible) (No5) | 0.00957854 prot_O14975 [extracellular] + pmet_HMR_0365_REV [cytosol] -> (7Z,10Z,13Z,16Z,19Z)-docosapentaenoyl-CoA [cytosol] + AMP [cytosol] + PPi [cytosol] | several | - | SLC27A2 | -
HMR_0365_REVNo6: (reversible) (No6) | 0.00957854 prot_P33121 [extracellular] + pmet_HMR_0365_REV [cytosol] -> (7Z,10Z,13Z,16Z,19Z)-docosapentaenoyl-CoA [cytosol] + AMP [cytosol] + PPi [cytosol] | several | - | ACSL1 | -
HMR_0365_REVNo7: (reversible) (No7) | 0.00957854 prot_Q9UKU0 [extracellular] + pmet_HMR_0365_REV [cytosol] -> (7Z,10Z,13Z,16Z,19Z)-docosapentaenoyl-CoA [cytosol] + AMP [cytosol] + PPi [cytosol] | several | - | ACSL6 | -
HMR_0365_REVNo8: (reversible) (No8) | 0.00957854 prot_Q9ULC5 [extracellular] + pmet_HMR_0365_REV [cytosol] -> (7Z,10Z,13Z,16Z,19Z)-docosapentaenoyl-CoA [cytosol] + AMP [cytosol] + PPi [cytosol] | several | - | ACSL5 | -
HMR_0369_REVNo1: (reversible) (No1) | 0.000231481 prot_O60488 [extracellular] + pmet_HMR_0369_REV [cytosol] -> (9Z,12Z,15Z,18Z,21Z)-TPA [cytosol] + ATP [cytosol] + CoA [cytosol] | several | - | ACSL4 | -
HMR_0369_REVNo2: (reversible) (No2) | 0.000231481 prot_Q96GR2 [extracellular] + pmet_HMR_0369_REV [cytosol] -> (9Z,12Z,15Z,18Z,21Z)-TPA [cytosol] + ATP [cytosol] + CoA [cytosol] | several | - | ACSBG1 | -
HMR_0369_REVNo3: (reversible) (No3) | 0.000231481 prot_O95573 [extracellular] + pmet_HMR_0369_REV [cytosol] -> (9Z,12Z,15Z,18Z,21Z)-TPA [cytosol] + ATP [cytosol] + CoA [cytosol] | several | - | ACSL3 | -
HMR_0369_REVNo4: (reversible) (No4) | 0.000231481 prot_Q5FVE4 [extracellular] + pmet_HMR_0369_REV [cytosol] -> (9Z,12Z,15Z,18Z,21Z)-TPA [cytosol] + ATP [cytosol] + CoA [cytosol] | several | - | ACSBG2 | -
HMR_0369_REVNo5: (reversible) (No5) | 0.000231481 prot_O14975 [extracellular] + pmet_HMR_0369_REV [cytosol] -> (9Z,12Z,15Z,18Z,21Z)-TPA [cytosol] + ATP [cytosol] + CoA [cytosol] | several | - | SLC27A2 | -
HMR_0369_REVNo6: (reversible) (No6) | 0.000231481 prot_P33121 [extracellular] + pmet_HMR_0369_REV [cytosol] -> (9Z,12Z,15Z,18Z,21Z)-TPA [cytosol] + ATP [cytosol] + CoA [cytosol] | several | - | ACSL1 | -
HMR_0369_REVNo7: (reversible) (No7) | 0.000231481 prot_Q9UKU0 [extracellular] + pmet_HMR_0369_REV [cytosol] -> (9Z,12Z,15Z,18Z,21Z)-TPA [cytosol] + ATP [cytosol] + CoA [cytosol] | several | - | ACSL6 | -
HMR_0369_REVNo8: (reversible) (No8) | 0.000231481 prot_Q9ULC5 [extracellular] + pmet_HMR_0369_REV [cytosol] -> (9Z,12Z,15Z,18Z,21Z)-TPA [cytosol] + ATP [cytosol] + CoA [cytosol] | several | - | ACSL5 | -
HMR_0373_REVNo1: (reversible) (No1) | 0.000231481 prot_O60488 [extracellular] + pmet_HMR_0373_REV [cytosol] -> (6Z,9Z,12Z,15Z,18Z,21Z)-THA [cytosol] + ATP [cytosol] + CoA [cytosol] | several | - | ACSL4 | -
HMR_0373_REVNo2: (reversible) (No2) | 0.000231481 prot_Q96GR2 [extracellular] + pmet_HMR_0373_REV [cytosol] -> (6Z,9Z,12Z,15Z,18Z,21Z)-THA [cytosol] + ATP [cytosol] + CoA [cytosol] | several | - | ACSBG1 | -
HMR_0373_REVNo3: (reversible) (No3) | 0.000231481 prot_O95573 [extracellular] + pmet_HMR_0373_REV [cytosol] -> (6Z,9Z,12Z,15Z,18Z,21Z)-THA [cytosol] + ATP [cytosol] + CoA [cytosol] | several | - | ACSL3 | -
HMR_0373_REVNo4: (reversible) (No4) | 0.000231481 prot_Q5FVE4 [extracellular] + pmet_HMR_0373_REV [cytosol] -> (6Z,9Z,12Z,15Z,18Z,21Z)-THA [cytosol] + ATP [cytosol] + CoA [cytosol] | several | - | ACSBG2 | -
HMR_0373_REVNo5: (reversible) (No5) | 0.000231481 prot_O14975 [extracellular] + pmet_HMR_0373_REV [cytosol] -> (6Z,9Z,12Z,15Z,18Z,21Z)-THA [cytosol] + ATP [cytosol] + CoA [cytosol] | several | - | SLC27A2 | -
HMR_0373_REVNo6: (reversible) (No6) | 0.000231481 prot_P33121 [extracellular] + pmet_HMR_0373_REV [cytosol] -> (6Z,9Z,12Z,15Z,18Z,21Z)-THA [cytosol] + ATP [cytosol] + CoA [cytosol] | several | - | ACSL1 | -
HMR_0373_REVNo7: (reversible) (No7) | 0.000231481 prot_Q9UKU0 [extracellular] + pmet_HMR_0373_REV [cytosol] -> (6Z,9Z,12Z,15Z,18Z,21Z)-THA [cytosol] + ATP [cytosol] + CoA [cytosol] | several | - | ACSL6 | -
HMR_0373_REVNo8: (reversible) (No8) | 0.000231481 prot_Q9ULC5 [extracellular] + pmet_HMR_0373_REV [cytosol] -> (6Z,9Z,12Z,15Z,18Z,21Z)-THA [cytosol] + ATP [cytosol] + CoA [cytosol] | several | - | ACSL5 | -
HMR_0377_REVNo1: (reversible) (No1) | 0.00957854 prot_O60488 [extracellular] + pmet_HMR_0377_REV [cytosol] -> (4Z,7Z,10Z,13Z,16Z,19Z)-docosahexaenoyl-CoA [cytosol] + AMP [cytosol] + PPi [cytosol] | several | - | ACSL4 | -
HMR_0377_REVNo2: (reversible) (No2) | 0.00957854 prot_Q96GR2 [extracellular] + pmet_HMR_0377_REV [cytosol] -> (4Z,7Z,10Z,13Z,16Z,19Z)-docosahexaenoyl-CoA [cytosol] + AMP [cytosol] + PPi [cytosol] | several | - | ACSBG1 | -
HMR_0377_REVNo3: (reversible) (No3) | 0.00957854 prot_O95573 [extracellular] + pmet_HMR_0377_REV [cytosol] -> (4Z,7Z,10Z,13Z,16Z,19Z)-docosahexaenoyl-CoA [cytosol] + AMP [cytosol] + PPi [cytosol] | several | - | ACSL3 | -
HMR_0377_REVNo4: (reversible) (No4) | 0.00957854 prot_Q5FVE4 [extracellular] + pmet_HMR_0377_REV [cytosol] -> (4Z,7Z,10Z,13Z,16Z,19Z)-docosahexaenoyl-CoA [cytosol] + AMP [cytosol] + PPi [cytosol] | several | - | ACSBG2 | -
HMR_0377_REVNo5: (reversible) (No5) | 0.00957854 prot_O14975 [extracellular] + pmet_HMR_0377_REV [cytosol] -> (4Z,7Z,10Z,13Z,16Z,19Z)-docosahexaenoyl-CoA [cytosol] + AMP [cytosol] + PPi [cytosol] | several | - | SLC27A2 | -
HMR_0377_REVNo6: (reversible) (No6) | 0.00957854 prot_P33121 [extracellular] + pmet_HMR_0377_REV [cytosol] -> (4Z,7Z,10Z,13Z,16Z,19Z)-docosahexaenoyl-CoA [cytosol] + AMP [cytosol] + PPi [cytosol] | several | - | ACSL1 | -
HMR_0377_REVNo7: (reversible) (No7) | 0.00957854 prot_Q9UKU0 [extracellular] + pmet_HMR_0377_REV [cytosol] -> (4Z,7Z,10Z,13Z,16Z,19Z)-docosahexaenoyl-CoA [cytosol] + AMP [cytosol] + PPi [cytosol] | several | - | ACSL6 | -
HMR_0377_REVNo8: (reversible) (No8) | 0.00957854 prot_Q9ULC5 [extracellular] + pmet_HMR_0377_REV [cytosol] -> (4Z,7Z,10Z,13Z,16Z,19Z)-docosahexaenoyl-CoA [cytosol] + AMP [cytosol] + PPi [cytosol] | several | - | ACSL5 | -
HMR_0381_REVNo1: (reversible) (No1) | 0.000231481 prot_O60488 [extracellular] + pmet_HMR_0381_REV [cytosol] -> (11Z,14Z,17Z)-eicosatrienoic acid [cytosol] + ATP [cytosol] + CoA [cytosol] | several | - | ACSL4 | -
HMR_0381_REVNo2: (reversible) (No2) | 0.000231481 prot_Q96GR2 [extracellular] + pmet_HMR_0381_REV [cytosol] -> (11Z,14Z,17Z)-eicosatrienoic acid [cytosol] + ATP [cytosol] + CoA [cytosol] | several | - | ACSBG1 | -
HMR_0381_REVNo3: (reversible) (No3) | 0.000231481 prot_O95573 [extracellular] + pmet_HMR_0381_REV [cytosol] -> (11Z,14Z,17Z)-eicosatrienoic acid [cytosol] + ATP [cytosol] + CoA [cytosol] | several | - | ACSL3 | -
HMR_0381_REVNo4: (reversible) (No4) | 0.000231481 prot_Q5FVE4 [extracellular] + pmet_HMR_0381_REV [cytosol] -> (11Z,14Z,17Z)-eicosatrienoic acid [cytosol] + ATP [cytosol] + CoA [cytosol] | several | - | ACSBG2 | -
HMR_0381_REVNo5: (reversible) (No5) | 0.000231481 prot_O14975 [extracellular] + pmet_HMR_0381_REV [cytosol] -> (11Z,14Z,17Z)-eicosatrienoic acid [cytosol] + ATP [cytosol] + CoA [cytosol] | several | - | SLC27A2 | -
HMR_0381_REVNo6: (reversible) (No6) | 0.000231481 prot_P33121 [extracellular] + pmet_HMR_0381_REV [cytosol] -> (11Z,14Z,17Z)-eicosatrienoic acid [cytosol] + ATP [cytosol] + CoA [cytosol] | several | - | ACSL1 | -
HMR_0381_REVNo7: (reversible) (No7) | 0.000231481 prot_Q9UKU0 [extracellular] + pmet_HMR_0381_REV [cytosol] -> (11Z,14Z,17Z)-eicosatrienoic acid [cytosol] + ATP [cytosol] + CoA [cytosol] | several | - | ACSL6 | -
HMR_0381_REVNo8: (reversible) (No8) | 0.000231481 prot_Q9ULC5 [extracellular] + pmet_HMR_0381_REV [cytosol] -> (11Z,14Z,17Z)-eicosatrienoic acid [cytosol] + ATP [cytosol] + CoA [cytosol] | several | - | ACSL5 | -
HMR_0385_REVNo1: (reversible) (No1) | 0.000231481 prot_O60488 [extracellular] + pmet_HMR_0385_REV [cytosol] -> 13,16,19-docosatrienoic acid [cytosol] + ATP [cytosol] + CoA [cytosol] | several | - | ACSL4 | -
HMR_0385_REVNo2: (reversible) (No2) | 0.000231481 prot_Q96GR2 [extracellular] + pmet_HMR_0385_REV [cytosol] -> 13,16,19-docosatrienoic acid [cytosol] + ATP [cytosol] + CoA [cytosol] | several | - | ACSBG1 | -
HMR_0385_REVNo3: (reversible) (No3) | 0.000231481 prot_O95573 [extracellular] + pmet_HMR_0385_REV [cytosol] -> 13,16,19-docosatrienoic acid [cytosol] + ATP [cytosol] + CoA [cytosol] | several | - | ACSL3 | -
HMR_0385_REVNo4: (reversible) (No4) | 0.000231481 prot_Q5FVE4 [extracellular] + pmet_HMR_0385_REV [cytosol] -> 13,16,19-docosatrienoic acid [cytosol] + ATP [cytosol] + CoA [cytosol] | several | - | ACSBG2 | -
HMR_0385_REVNo5: (reversible) (No5) | 0.000231481 prot_O14975 [extracellular] + pmet_HMR_0385_REV [cytosol] -> 13,16,19-docosatrienoic acid [cytosol] + ATP [cytosol] + CoA [cytosol] | several | - | SLC27A2 | -
HMR_0385_REVNo6: (reversible) (No6) | 0.000231481 prot_P33121 [extracellular] + pmet_HMR_0385_REV [cytosol] -> 13,16,19-docosatrienoic acid [cytosol] + ATP [cytosol] + CoA [cytosol] | several | - | ACSL1 | -
HMR_0385_REVNo7: (reversible) (No7) | 0.000231481 prot_Q9UKU0 [extracellular] + pmet_HMR_0385_REV [cytosol] -> 13,16,19-docosatrienoic acid [cytosol] + ATP [cytosol] + CoA [cytosol] | several | - | ACSL6 | -
HMR_0385_REVNo8: (reversible) (No8) | 0.000231481 prot_Q9ULC5 [extracellular] + pmet_HMR_0385_REV [cytosol] -> 13,16,19-docosatrienoic acid [cytosol] + ATP [cytosol] + CoA [cytosol] | several | - | ACSL5 | -
HMR_0389_REVNo1: (reversible) (No1) | 0.000231481 prot_O60488 [extracellular] + pmet_HMR_0389_REV [cytosol] -> 10,13,16,19-docosatetraenoic acid [cytosol] + ATP [cytosol] + CoA [cytosol] | several | - | ACSL4 | -
HMR_0389_REVNo2: (reversible) (No2) | 0.000231481 prot_Q96GR2 [extracellular] + pmet_HMR_0389_REV [cytosol] -> 10,13,16,19-docosatetraenoic acid [cytosol] + ATP [cytosol] + CoA [cytosol] | several | - | ACSBG1 | -
HMR_0389_REVNo3: (reversible) (No3) | 0.000231481 prot_O95573 [extracellular] + pmet_HMR_0389_REV [cytosol] -> 10,13,16,19-docosatetraenoic acid [cytosol] + ATP [cytosol] + CoA [cytosol] | several | - | ACSL3 | -
HMR_0389_REVNo4: (reversible) (No4) | 0.000231481 prot_Q5FVE4 [extracellular] + pmet_HMR_0389_REV [cytosol] -> 10,13,16,19-docosatetraenoic acid [cytosol] + ATP [cytosol] + CoA [cytosol] | several | - | ACSBG2 | -
HMR_0389_REVNo5: (reversible) (No5) | 0.000231481 prot_O14975 [extracellular] + pmet_HMR_0389_REV [cytosol] -> 10,13,16,19-docosatetraenoic acid [cytosol] + ATP [cytosol] + CoA [cytosol] | several | - | SLC27A2 | -
HMR_0389_REVNo6: (reversible) (No6) | 0.000231481 prot_P33121 [extracellular] + pmet_HMR_0389_REV [cytosol] -> 10,13,16,19-docosatetraenoic acid [cytosol] + ATP [cytosol] + CoA [cytosol] | several | - | ACSL1 | -
HMR_0389_REVNo7: (reversible) (No7) | 0.000231481 prot_Q9UKU0 [extracellular] + pmet_HMR_0389_REV [cytosol] -> 10,13,16,19-docosatetraenoic acid [cytosol] + ATP [cytosol] + CoA [cytosol] | several | - | ACSL6 | -
HMR_0389_REVNo8: (reversible) (No8) | 0.000231481 prot_Q9ULC5 [extracellular] + pmet_HMR_0389_REV [cytosol] -> 10,13,16,19-docosatetraenoic acid [cytosol] + ATP [cytosol] + CoA [cytosol] | several | - | ACSL5 | -
HMR_0393_REVNo1: (reversible) (No1) | 0.000231481 prot_O60488 [extracellular] + pmet_HMR_0393_REV [cytosol] -> 12,15,18,21-tetracosatetraenoic acid [cytosol] + ATP [cytosol] + CoA [cytosol] | several | - | ACSL4 | -
HMR_0393_REVNo2: (reversible) (No2) | 0.000231481 prot_Q96GR2 [extracellular] + pmet_HMR_0393_REV [cytosol] -> 12,15,18,21-tetracosatetraenoic acid [cytosol] + ATP [cytosol] + CoA [cytosol] | several | - | ACSBG1 | -
HMR_0393_REVNo3: (reversible) (No3) | 0.000231481 prot_O95573 [extracellular] + pmet_HMR_0393_REV [cytosol] -> 12,15,18,21-tetracosatetraenoic acid [cytosol] + ATP [cytosol] + CoA [cytosol] | several | - | ACSL3 | -
HMR_0393_REVNo4: (reversible) (No4) | 0.000231481 prot_Q5FVE4 [extracellular] + pmet_HMR_0393_REV [cytosol] -> 12,15,18,21-tetracosatetraenoic acid [cytosol] + ATP [cytosol] + CoA [cytosol] | several | - | ACSBG2 | -
HMR_0393_REVNo5: (reversible) (No5) | 0.000231481 prot_O14975 [extracellular] + pmet_HMR_0393_REV [cytosol] -> 12,15,18,21-tetracosatetraenoic acid [cytosol] + ATP [cytosol] + CoA [cytosol] | several | - | SLC27A2 | -
HMR_0393_REVNo6: (reversible) (No6) | 0.000231481 prot_P33121 [extracellular] + pmet_HMR_0393_REV [cytosol] -> 12,15,18,21-tetracosatetraenoic acid [cytosol] + ATP [cytosol] + CoA [cytosol] | several | - | ACSL1 | -
HMR_0393_REVNo7: (reversible) (No7) | 0.000231481 prot_Q9UKU0 [extracellular] + pmet_HMR_0393_REV [cytosol] -> 12,15,18,21-tetracosatetraenoic acid [cytosol] + ATP [cytosol] + CoA [cytosol] | several | - | ACSL6 | -
HMR_0393_REVNo8: (reversible) (No8) | 0.000231481 prot_Q9ULC5 [extracellular] + pmet_HMR_0393_REV [cytosol] -> 12,15,18,21-tetracosatetraenoic acid [cytosol] + ATP [cytosol] + CoA [cytosol] | several | - | ACSL5 | -
HMR_0397_REVNo1: (reversible) (No1) | 0.00957854 prot_O60488 [extracellular] + pmet_HMR_0397_REV [cytosol] -> AMP [cytosol] + linoleoyl-CoA [cytosol] + PPi [cytosol] | several | - | ACSL4 | -
HMR_0397_REVNo2: (reversible) (No2) | 0.00957854 prot_Q96GR2 [extracellular] + pmet_HMR_0397_REV [cytosol] -> AMP [cytosol] + linoleoyl-CoA [cytosol] + PPi [cytosol] | several | - | ACSBG1 | -
HMR_0397_REVNo3: (reversible) (No3) | 0.00957854 prot_O95573 [extracellular] + pmet_HMR_0397_REV [cytosol] -> AMP [cytosol] + linoleoyl-CoA [cytosol] + PPi [cytosol] | several | - | ACSL3 | -
HMR_0397_REVNo4: (reversible) (No4) | 0.00957854 prot_Q5FVE4 [extracellular] + pmet_HMR_0397_REV [cytosol] -> AMP [cytosol] + linoleoyl-CoA [cytosol] + PPi [cytosol] | several | - | ACSBG2 | -
HMR_0397_REVNo5: (reversible) (No5) | 0.00957854 prot_O14975 [extracellular] + pmet_HMR_0397_REV [cytosol] -> AMP [cytosol] + linoleoyl-CoA [cytosol] + PPi [cytosol] | several | - | SLC27A2 | -
HMR_0397_REVNo6: (reversible) (No6) | 0.00957854 prot_P33121 [extracellular] + pmet_HMR_0397_REV [cytosol] -> AMP [cytosol] + linoleoyl-CoA [cytosol] + PPi [cytosol] | several | - | ACSL1 | -
HMR_0397_REVNo7: (reversible) (No7) | 0.00957854 prot_Q9UKU0 [extracellular] + pmet_HMR_0397_REV [cytosol] -> AMP [cytosol] + linoleoyl-CoA [cytosol] + PPi [cytosol] | several | - | ACSL6 | -
HMR_0397_REVNo8: (reversible) (No8) | 0.00957854 prot_Q9ULC5 [extracellular] + pmet_HMR_0397_REV [cytosol] -> AMP [cytosol] + linoleoyl-CoA [cytosol] + PPi [cytosol] | several | - | ACSL5 | -
HMR_0401_REVNo1: (reversible) (No1) | 0.00957854 prot_O60488 [extracellular] + pmet_HMR_0401_REV [cytosol] -> AMP [cytosol] + gamma-linolenoyl-CoA [cytosol] + PPi [cytosol] | several | - | ACSL4 | -
HMR_0401_REVNo2: (reversible) (No2) | 0.00957854 prot_Q96GR2 [extracellular] + pmet_HMR_0401_REV [cytosol] -> AMP [cytosol] + gamma-linolenoyl-CoA [cytosol] + PPi [cytosol] | several | - | ACSBG1 | -
HMR_0401_REVNo3: (reversible) (No3) | 0.00957854 prot_O95573 [extracellular] + pmet_HMR_0401_REV [cytosol] -> AMP [cytosol] + gamma-linolenoyl-CoA [cytosol] + PPi [cytosol] | several | - | ACSL3 | -
HMR_0401_REVNo4: (reversible) (No4) | 0.00957854 prot_Q5FVE4 [extracellular] + pmet_HMR_0401_REV [cytosol] -> AMP [cytosol] + gamma-linolenoyl-CoA [cytosol] + PPi [cytosol] | several | - | ACSBG2 | -
HMR_0401_REVNo5: (reversible) (No5) | 0.00957854 prot_O14975 [extracellular] + pmet_HMR_0401_REV [cytosol] -> AMP [cytosol] + gamma-linolenoyl-CoA [cytosol] + PPi [cytosol] | several | - | SLC27A2 | -
HMR_0401_REVNo6: (reversible) (No6) | 0.00957854 prot_P33121 [extracellular] + pmet_HMR_0401_REV [cytosol] -> AMP [cytosol] + gamma-linolenoyl-CoA [cytosol] + PPi [cytosol] | several | - | ACSL1 | -
HMR_0401_REVNo7: (reversible) (No7) | 0.00957854 prot_Q9UKU0 [extracellular] + pmet_HMR_0401_REV [cytosol] -> AMP [cytosol] + gamma-linolenoyl-CoA [cytosol] + PPi [cytosol] | several | - | ACSL6 | -
HMR_0401_REVNo8: (reversible) (No8) | 0.00957854 prot_Q9ULC5 [extracellular] + pmet_HMR_0401_REV [cytosol] -> AMP [cytosol] + gamma-linolenoyl-CoA [cytosol] + PPi [cytosol] | several | - | ACSL5 | -
HMR_0405_REVNo1: (reversible) (No1) | 0.00957854 prot_O60488 [extracellular] + pmet_HMR_0405_REV [cytosol] -> AMP [cytosol] + dihomo-gamma-linolenoyl-CoA [cytosol] + PPi [cytosol] | several | - | ACSL4 | -
HMR_0405_REVNo2: (reversible) (No2) | 0.00957854 prot_Q96GR2 [extracellular] + pmet_HMR_0405_REV [cytosol] -> AMP [cytosol] + dihomo-gamma-linolenoyl-CoA [cytosol] + PPi [cytosol] | several | - | ACSBG1 | -
HMR_0405_REVNo3: (reversible) (No3) | 0.00957854 prot_O95573 [extracellular] + pmet_HMR_0405_REV [cytosol] -> AMP [cytosol] + dihomo-gamma-linolenoyl-CoA [cytosol] + PPi [cytosol] | several | - | ACSL3 | -
HMR_0405_REVNo4: (reversible) (No4) | 0.00957854 prot_Q5FVE4 [extracellular] + pmet_HMR_0405_REV [cytosol] -> AMP [cytosol] + dihomo-gamma-linolenoyl-CoA [cytosol] + PPi [cytosol] | several | - | ACSBG2 | -
HMR_0405_REVNo5: (reversible) (No5) | 0.00957854 prot_O14975 [extracellular] + pmet_HMR_0405_REV [cytosol] -> AMP [cytosol] + dihomo-gamma-linolenoyl-CoA [cytosol] + PPi [cytosol] | several | - | SLC27A2 | -
HMR_0405_REVNo6: (reversible) (No6) | 0.00957854 prot_P33121 [extracellular] + pmet_HMR_0405_REV [cytosol] -> AMP [cytosol] + dihomo-gamma-linolenoyl-CoA [cytosol] + PPi [cytosol] | several | - | ACSL1 | -
HMR_0405_REVNo7: (reversible) (No7) | 0.00957854 prot_Q9UKU0 [extracellular] + pmet_HMR_0405_REV [cytosol] -> AMP [cytosol] + dihomo-gamma-linolenoyl-CoA [cytosol] + PPi [cytosol] | several | - | ACSL6 | -
HMR_0405_REVNo8: (reversible) (No8) | 0.00957854 prot_Q9ULC5 [extracellular] + pmet_HMR_0405_REV [cytosol] -> AMP [cytosol] + dihomo-gamma-linolenoyl-CoA [cytosol] + PPi [cytosol] | several | - | ACSL5 | -
HMR_0409_REVNo1: (reversible) (No1) | 0.00957854 prot_O60488 [extracellular] + pmet_HMR_0409_REV [cytosol] -> AMP [cytosol] + arachidonyl-CoA [cytosol] + PPi [cytosol] | several | - | ACSL4 | -
HMR_0409_REVNo2: (reversible) (No2) | 0.00957854 prot_Q96GR2 [extracellular] + pmet_HMR_0409_REV [cytosol] -> AMP [cytosol] + arachidonyl-CoA [cytosol] + PPi [cytosol] | several | - | ACSBG1 | -
HMR_0409_REVNo3: (reversible) (No3) | 0.00957854 prot_O95573 [extracellular] + pmet_HMR_0409_REV [cytosol] -> AMP [cytosol] + arachidonyl-CoA [cytosol] + PPi [cytosol] | several | - | ACSL3 | -
HMR_0409_REVNo4: (reversible) (No4) | 0.00957854 prot_Q5FVE4 [extracellular] + pmet_HMR_0409_REV [cytosol] -> AMP [cytosol] + arachidonyl-CoA [cytosol] + PPi [cytosol] | several | - | ACSBG2 | -
HMR_0409_REVNo5: (reversible) (No5) | 0.00957854 prot_O14975 [extracellular] + pmet_HMR_0409_REV [cytosol] -> AMP [cytosol] + arachidonyl-CoA [cytosol] + PPi [cytosol] | several | - | SLC27A2 | -
HMR_0409_REVNo6: (reversible) (No6) | 0.00957854 prot_P33121 [extracellular] + pmet_HMR_0409_REV [cytosol] -> AMP [cytosol] + arachidonyl-CoA [cytosol] + PPi [cytosol] | several | - | ACSL1 | -
HMR_0409_REVNo7: (reversible) (No7) | 0.00957854 prot_Q9UKU0 [extracellular] + pmet_HMR_0409_REV [cytosol] -> AMP [cytosol] + arachidonyl-CoA [cytosol] + PPi [cytosol] | several | - | ACSL6 | -
HMR_0409_REVNo8: (reversible) (No8) | 0.00957854 prot_Q9ULC5 [extracellular] + pmet_HMR_0409_REV [cytosol] -> AMP [cytosol] + arachidonyl-CoA [cytosol] + PPi [cytosol] | several | - | ACSL5 | -
HMR_0413_REVNo1: (reversible) (No1) | 0.00957854 prot_O60488 [extracellular] + pmet_HMR_0413_REV [cytosol] -> (7Z,10Z,13Z,16Z)-docosatetraenoyl-CoA [cytosol] + AMP [cytosol] + PPi [cytosol] | several | - | ACSL4 | -
HMR_0413_REVNo2: (reversible) (No2) | 0.00957854 prot_Q96GR2 [extracellular] + pmet_HMR_0413_REV [cytosol] -> (7Z,10Z,13Z,16Z)-docosatetraenoyl-CoA [cytosol] + AMP [cytosol] + PPi [cytosol] | several | - | ACSBG1 | -